SRR9219936.asm1 (Gibbons-Lab/2021_microbiome_course_data): Glycerophospholipid metabolism
Organism: an organism or community that the file does not name
162 reactions and 29 genes.
The model file names no subsystems; reactions are grouped by the subsystem or pathway that their identifiers have in BiGG, VMH, KEGG or MetaCyc, so a group may be only a fragment of its pathway.

reaction | equation | compartment | EC | gene rule | PMID
2AACLPGT161: 2 acyl acyl carrier protein glycerophospho glycerol acyltransferase  n C160 | 2-Acyl-sn-glycero-3-phosphoglycerol (n-C16:1) + Cis-hexadec-9-enoyl-[acyl-carrier protein] (n-C16:1) → Acyl carrier protein + Phosphatidylglycerol (dihexadec-9-enoyl, n-C16:1) | cytosol | - | k141_1897_19 | -
2AACLPPEAT161: 2 acyl acyl carrier protein glycerophospho glycerol acyltransferase  n C160 | 2-Acyl-sn-glycero-3-phosphoethanolamine (n-C16:1) + Cis-hexadec-9-enoyl-[acyl-carrier protein] (n-C16:1) → Acyl carrier protein + Phosphatidylethanolamine (dihexadec-9enoyl, n-C16:1) | cytosol | - | k141_1897_19 | -
2AGPEAT140: 2-acyl-glycerophospho-ethanolamine acyltransferase (n-C14:0) | 2-Acyl-sn-glycero-3-phosphoethanolamine (n-C14:0) + ATP + Tetradecanoate (n-C14:0) → AMP + Phosphatidylethanolamine (ditetradecanoyl, n-C14:0) + Diphosphate | cytosol | - | k141_1897_18 | -
2AGPEAT160: 2-acyl-glycerophospho-ethanolamine acyltransferase (n-C16:0) | 2-Acyl-sn-glycero-3-phosphoethanolamine (n-C16:0) + ATP + Hexadecanoate (n-C16:0) → AMP + Phosphatidylethanolamine (dihexadecanoyl, n-C16:0) + Diphosphate | cytosol | 2.3.1.40 | k141_1897_18 | -
2AGPEAT180: 2-acyl-glycerophospho-ethanolamine acyltransferase (n-C18:0) | 2-Acyl-sn-glycero-3-phosphoethanolamine (n-C18:0) + ATP + Octadecanoate (n-C18:0) → AMP + Phosphatidylethanolamine (dioctadecanoyl, n-C18:0) + Diphosphate | cytosol | 2.3.1.40 | k141_1897_18 | -
2AGPEAT181: 2-acyl-glycerophospho-ethanolamine acyltransferase (n-C18:1) | 2-Acyl-sn-glycero-3-phosphoethanolamine (n-C18:1) + ATP + Octadecenoate (n-C18:1) → AMP + Phosphatidylethanolamine (dioctadec-11-enoyl, n-C18:1) + Diphosphate | cytosol | - | k141_1897_18 | -
2AGPGAT140: 2-acyl-glycerophospho-glycerol acyltransferase (n-C14:0) | 2-Acyl-sn-glycero-3-phosphoglycerol (n-C14:0) + ATP + Tetradecanoate (n-C14:0) → AMP + Phosphatidylglycerol (ditetradecanoyl, n-C14:0) + Diphosphate | cytosol | - | k141_1897_18 | -
2AGPGAT160: 2-acyl-glycerophospho-glycerol acyltransferase (n-C16:0) | 2-Acyl-sn-glycero-3-phosphoglycerol (n-C16:0) + ATP + Hexadecanoate (n-C16:0) → AMP + Phosphatidylglycerol (dihexadecanoyl, n-C16:0) + Diphosphate | cytosol | - | k141_1897_18 | -
2AGPGAT180: 2-acyl-glycerophospho-glycerol acyltransferase (n-C18:0) | 2-Acyl-sn-glycero-3-phosphoglycerol (n-C18:0) + ATP + Octadecanoate (n-C18:0) → AMP + Phosphatidylglycerol (dioctadecanoyl, n-C18:0) + Diphosphate | cytosol | - | k141_1897_18 | -
2AGPGAT181: 2-acyl-glycerophospho-glycerol acyltransferase (n-C18:1) | 2-Acyl-sn-glycero-3-phosphoglycerol (n-C18:1) + ATP + Octadecenoate (n-C18:1) → AMP + Phosphatidylglycerol (dioctadec-11-enoyl, n-C18:1) + Diphosphate | cytosol | - | k141_1897_18 | -
ACPPAT120: Acyl-(acyl carrier protein):phosphate acyltransferase (C12:0) | Dodecanoyl-ACP (n-C12:0ACP) + H+ + Phosphate → Acyl carrier protein + Dodecanoly-phosphate (n-C12:0) | cytosol | - | k141_539_51 or (k141_539_47 and k141_539_51) | -
APG3PAT120: Acyl-phosphate:glycerol-3-phosphate acyltransferase (C12:0) | Dodecanoly-phosphate (n-C12:0) + Glycerol 3-phosphate → 1-dodecanoyl-sn-glycerol 3-phosphate + H+ + Phosphate | cytosol | - | k141_454_20 | -
AGPAT120: 1-tetradecanoyl-sn-glycerol 3-phosphate O-acyltransferase (n-C12:0) | 1-dodecanoyl-sn-glycerol 3-phosphate + Dodecanoyl-ACP (n-C12:0ACP) → Acyl carrier protein + 1,2-didodecanoyl-sn-glycerol 3-phosphate | cytosol | 2.3.1.51 | k141_1421_86 | -
DASYN120: CDP-diacylglycerol synthetase (n-C12:0) | CTP + H+ + 1,2-didodecanoyl-sn-glycerol 3-phosphate → CDP-1,2-didodecanoylglycerol + Diphosphate | cytosol | 2.7.7.41 | k141_1209_238 or k141_1834_39 | -
CDAPPA120: CDP-Diacylglycerol pyrophostatase (n-C12:0) | CDP-1,2-didodecanoylglycerol + H2O → CMP + 2 H+ + 1,2-didodecanoyl-sn-glycerol 3-phosphate | cytosol | 3.6.1.26 | k141_6_67 | -
PAPA120: Phosphatidate phosphatase (n-C12:0) | H2O + 1,2-didodecanoyl-sn-glycerol 3-phosphate → 1,2-Diacyl-sn-glycerol (didodecanoyl, n-C12:0) + Phosphate | cytosol | - | k141_1481_14 | -
DAGK120: Diacylglycerol kinase (n-C12:0) | 1,2-Diacyl-sn-glycerol (didodecanoyl, n-C12:0) + ATP → ADP + H+ + 1,2-didodecanoyl-sn-glycerol 3-phosphate | cytosol | - | k141_1637_35 | -
PGSA120: Phosphatidylglycerol synthase (n-C12:0) | CDP-1,2-didodecanoylglycerol + Glycerol 3-phosphate → CMP + H+ + Phosphatidylglycerophosphate (didodecanoyl, n-C12:0) | cytosol | 2.7.8.5 | k141_1054_112 | -
PGPP120: Phosphatidylglycerol phosphate phosphatase (n-C14:0) | H2O + Phosphatidylglycerophosphate (didodecanoyl, n-C12:0) → Phosphatidylglycerol (didodecanoyl, n-C12:0) + Phosphate | cytosol | 3.1.3.27 | k141_1481_14 or k141_550_79 | -
PSSA120: Phosphatidylserine syntase (n-C12:0) | CDP-1,2-didodecanoylglycerol + L-Serine → CMP + H+ + Phosphatidylserine (didodecanoyl, n-C12:0) | cytosol | 2.7.8.8 | k141_1561_37 | -
PSD120: Phosphatidylserine decarboxylase (n-C12:0) | H+ + Phosphatidylserine (didodecanoyl, n-C12:0) → CO2 + Phosphatidylethanolamine (didodecanoyl, n-C12:0) | cytosol | 4.1.1.65 | k141_781_111 | -
APH120: Acylphosphatase (C12:0) | Dodecanoly-phosphate (n-C12:0) + H2O → Dodecanoate (n-C12:0) + 2 H+ + Phosphate | cytosol | - | k141_308_93 | -
2AGPEAT120: 2-acyl-glycerophospho-ethanolamine acyltransferase (n-C12:0) | 2-Acyl-sn-glycero-3-phosphoethanolamine (n-C12:0) + ATP + Dodecanoate (n-C12:0) → AMP + Phosphatidylethanolamine (didodecanoyl, n-C12:0) + Diphosphate | cytosol | - | k141_1897_18 | -
2AGPGAT120: 2-acyl-glycerophospho-glycerol acyltransferase (n-C12:0) | 2-Acyl-sn-glycero-3-phosphoglycerol (n-C12:0) + ATP + Dodecanoate (n-C12:0) → AMP + Phosphatidylglycerol (didodecanoyl, n-C12:0) + Diphosphate | cytosol | - | k141_1897_18 | -
ACPPAT141: Acyl-(acyl carrier protein):phosphate acyltransferase (C14:1) | H+ + Phosphate + Cis-tetradec-7-enoyl-[acyl-carrier protein] (n-C14:1) → Acyl carrier protein + Tetradecanoyl-phosphate (n-C14:1) | cytosol | - | k141_539_51 or (k141_539_47 and k141_539_51) | -
APG3PAT141: Acyl-phosphate:glycerol-3-phosphate acyltransferase (C14:1) | Glycerol 3-phosphate + Tetradecanoyl-phosphate (n-C14:1) → 1-tetradec-7-enoyl-sn-glycerol 3-phosphate + H+ + Phosphate | cytosol | - | k141_454_20 | -
AGPAT141: 1-tetradec-7-enoyl-sn-glycerol 3-phosphate O-acyltransferase (n-C14:1) | 1-tetradec-7-enoyl-sn-glycerol 3-phosphate + Cis-tetradec-7-enoyl-[acyl-carrier protein] (n-C14:1) → Acyl carrier protein + 1,2-ditetradec-7-enoyl-sn-glycerol 3-phosphate | cytosol | 2.3.1.51 | k141_1421_86 | -
DASYN141: CDP-diacylglycerol synthetase (n-C14:1) | CTP + H+ + 1,2-ditetradec-7-enoyl-sn-glycerol 3-phosphate → CDP-1,2-ditetradec-7-enoylglycerol + Diphosphate | cytosol | 2.7.7.41 | k141_1209_238 or k141_1834_39 | -
CDAPPA141: CDP-Diacylglycerol pyrophostatase (n-C14:1) | CDP-1,2-ditetradec-7-enoylglycerol + H2O → CMP + 2 H+ + 1,2-ditetradec-7-enoyl-sn-glycerol 3-phosphate | cytosol | 3.6.1.26 | k141_6_67 | -
PAPA141: Phosphatidate phosphatase (n-C14:1) | H2O + 1,2-ditetradec-7-enoyl-sn-glycerol 3-phosphate → 1,2-Diacyl-sn-glycerol (ditetradec-7-enoyl, n-C14:1) + Phosphate | cytosol | - | k141_1481_14 | -
DAGK141: Diacylglycerol kinase (n-C14:1) | 1,2-Diacyl-sn-glycerol (ditetradec-7-enoyl, n-C14:1) + ATP → ADP + H+ + 1,2-ditetradec-7-enoyl-sn-glycerol 3-phosphate | cytosol | - | k141_1637_35 | -
PGSA141: Phosphatidylglycerol synthase (n-C14:1) | CDP-1,2-ditetradec-7-enoylglycerol + Glycerol 3-phosphate → CMP + H+ + Phosphatidylglycerophosphate (ditetradec-7-enoyl, n-C14:1) | cytosol | - | k141_1054_112 | -
PGPP141: Phosphatidylglycerol phosphate phosphatase (n-C14:1) | H2O + Phosphatidylglycerophosphate (ditetradec-7-enoyl, n-C14:1) → Phosphatidylglycerol (ditetradec-7-enoyl, n-C14:1) + Phosphate | cytosol | - | k141_1481_14 or k141_550_79 | -
PSSA141: Phosphatidylserine syntase (n-C14:1) | CDP-1,2-ditetradec-7-enoylglycerol + L-Serine → CMP + H+ + Phosphatidylserine (ditetradec-7-enoyl, n-C14:1) | cytosol | - | k141_1561_37 | -
PSD141: Phosphatidylserine decarboxylase (n-C14:1) | H+ + Phosphatidylserine (ditetradec-7-enoyl, n-C14:1) → CO2 + Phosphatidylethanolamine (ditetradec-7-enoyl, n-C14:1) | cytosol | - | k141_781_111 | -
APH141: Acylphosphatase (C14:1) | H2O + Tetradecanoyl-phosphate (n-C14:1) → 2 H+ + Phosphate + Tetradecenoate (n-C14:1) | cytosol | - | k141_308_93 | -
2AGPEAT141: 2-acyl-glycerophospho-ethanolamine acyltransferase (n-C14:1) | 2-Acyl-sn-glycero-3-phosphoethanolamine (n-C14:1) + ATP + Tetradecenoate (n-C14:1) → AMP + Phosphatidylethanolamine (ditetradec-7-enoyl, n-C14:1) + Diphosphate | cytosol | - | k141_1897_18 | -
2AGPGAT141: 2-acyl-glycerophospho-glycerol acyltransferase (n-C14:1) | 2-Acyl-sn-glycero-3-phosphoglycerol (n-C14:1) + ATP + Tetradecenoate (n-C14:1) → AMP + Phosphatidylglycerol (ditetradec-7-enoyl, n-C14:1) + Diphosphate | cytosol | - | k141_1897_18 | -
ACPPAT161: Acyl-(acyl carrier protein):phosphate acyltransferase (C16:1) | H+ + Cis-hexadec-9-enoyl-[acyl-carrier protein] (n-C16:1) + Phosphate → Acyl carrier protein + Hexadecanoyl-phosphate (n-C16:1) | cytosol | - | k141_539_51 or (k141_539_47 and k141_539_51) | -
APG3PAT161: Acyl-phosphate:glycerol-3-phosphate acyltransferase (C16:1) | Glycerol 3-phosphate + Hexadecanoyl-phosphate (n-C16:1) → 1-hexadec-9-enoyl-sn-glycerol 3-phosphate + H+ + Phosphate | cytosol | - | k141_454_20 | -
AGPAT161: 1-hexadec-7-enoyl-sn-glycerol 3-phosphate O-acyltransferase (n-C16:1) | 1-hexadec-9-enoyl-sn-glycerol 3-phosphate + Cis-hexadec-9-enoyl-[acyl-carrier protein] (n-C16:1) → Acyl carrier protein + 1,2-dihexadec-9-enoyl-sn-glycerol 3-phosphate | cytosol | 2.3.1.51 | k141_1421_86 | -
DASYN161: CDP-diacylglycerol synthetase (n-C16:1) | CTP + H+ + 1,2-dihexadec-9-enoyl-sn-glycerol 3-phosphate → CDP-1,2-dihexadec-9-enoylglycerol + Diphosphate | cytosol | 2.7.7.41 | k141_1209_238 or k141_1834_39 | -
CDAPPA161: CDP-Diacylglycerol pyrophostatase (n-C16:1) | CDP-1,2-dihexadec-9-enoylglycerol + H2O → CMP + 2 H+ + 1,2-dihexadec-9-enoyl-sn-glycerol 3-phosphate | cytosol | 3.6.1.26 | k141_6_67 | -
PAPA161: Phosphatidate phosphatase (n-C16:1) | H2O + 1,2-dihexadec-9-enoyl-sn-glycerol 3-phosphate → 1,2-Diacyl-sn-glycerol (dihexadec-9-enoyl, n-C16:1) + Phosphate | cytosol | - | k141_1481_14 | -
DAGK161: Diacylglycerol kinase (n-C16:1) | 1,2-Diacyl-sn-glycerol (dihexadec-9-enoyl, n-C16:1) + ATP → ADP + H+ + 1,2-dihexadec-9-enoyl-sn-glycerol 3-phosphate | cytosol | - | k141_1637_35 | -
PGSA161: Phosphatidylglycerol synthase (n-C16:1) | CDP-1,2-dihexadec-9-enoylglycerol + Glycerol 3-phosphate → CMP + H+ + Phosphatidylglycerophosphate (dihexadec-9-enoyl, n-C16:1) | cytosol | 2.7.8.5 | k141_1054_112 | -
PGPP161: Phosphatidylglycerol phosphate phosphatase (n-C16:1) | H2O + Phosphatidylglycerophosphate (dihexadec-9-enoyl, n-C16:1) → Phosphatidylglycerol (dihexadec-9-enoyl, n-C16:1) + Phosphate | cytosol | 3.1.3.27 | k141_1481_14 or k141_550_79 | -
PSSA161: Phosphatidylserine syntase (n-C16:1) | CDP-1,2-dihexadec-9-enoylglycerol + L-Serine → CMP + H+ + Phosphatidylserine (dihexadec-9-enoyl, n-C16:1) | cytosol | 2.7.8.8 | k141_1561_37 | -
PSD161: Phosphatidylserine decarboxylase (n-C16:1) | H+ + Phosphatidylserine (dihexadec-9-enoyl, n-C16:1) → CO2 + Phosphatidylethanolamine (dihexadec-9enoyl, n-C16:1) | cytosol | 4.1.1.65 | k141_781_111 | -
APH161: Acylphosphatase (C16:1) | H2O + Hexadecanoyl-phosphate (n-C16:1) → 2 H+ + Hexadecenoate (n-C16:1) + Phosphate | cytosol | - | k141_308_93 | -
2AGPEAT161: 2-acyl-glycerophospho-ethanolamine acyltransferase (n-C16:1) | 2-Acyl-sn-glycero-3-phosphoethanolamine (n-C16:1) + ATP + Hexadecenoate (n-C16:1) → AMP + Phosphatidylethanolamine (dihexadec-9enoyl, n-C16:1) + Diphosphate | cytosol | - | k141_1897_18 | -
2AGPGAT161: 2-acyl-glycerophospho-glycerol acyltransferase (n-C16:1) | 2-Acyl-sn-glycero-3-phosphoglycerol (n-C16:1) + ATP + Hexadecenoate (n-C16:1) → AMP + Phosphatidylglycerol (dihexadec-9-enoyl, n-C16:1) + Diphosphate | cytosol | - | k141_1897_18 | -
ALR4x: Aldose reductase (acetol) | Acetol cytosol + H+ + NADH → (R)-Propane-1,2-diol + NAD+ | cytosol | - | k141_6_94 | -
GPDDA1: Glycerophosphodiester phosphodiesterase (Glycerophosphocholine) | Sn-Glycero-3-phosphocholine + H2O → Choline + Glycerol 3-phosphate + H+ | cytosol | 3.1.4.2, 3.1.4.46 | k141_1488_140 or k141_2066_35 | -
G3PAT120: Glycerol-3-phosphate acyltransferase (C12:0) | Dodecanoyl-ACP (n-C12:0ACP) + Glycerol 3-phosphate → 1-dodecanoyl-sn-glycerol 3-phosphate + Acyl carrier protein | cytosol | 2.3.1.15 | k141_1637_34 or k141_539_51 or (k141_1637_34 and k141_539_47) | -
G3PAT141: Glycerol-3-phosphate acyltransferase (C14:1) | Glycerol 3-phosphate + Cis-tetradec-7-enoyl-[acyl-carrier protein] (n-C14:1) → 1-tetradec-7-enoyl-sn-glycerol 3-phosphate + Acyl carrier protein | cytosol | 2.3.1.15 | k141_1637_34 or (k141_1637_34 and k141_539_47) | -
G3PAT161: Glycerol-3-phosphate acyltransferase (C16:1) | Glycerol 3-phosphate + Cis-hexadec-9-enoyl-[acyl-carrier protein] (n-C16:1) → 1-hexadec-9-enoyl-sn-glycerol 3-phosphate + Acyl carrier protein | cytosol | 2.3.1.15 | k141_1637_34 or k141_539_51 or (k141_1637_34 and k141_539_47) | -
G3PD1ir: Glycerol 3 phosphate dehydrogenase  NAD | Dihydroxyacetone phosphate + H+ + NADH ⇌ Glycerol 3-phosphate + NAD+ | cytosol | 1.1.1.8, 1.1.1.94 | k141_1032_15 | -
G3PD4: Glycerol 3 phosphate dehydrogenase  menaquinone 7 | Glycerol 3-phosphate + Menaquinone 7 → Dihydroxyacetone phosphate + Menaquinol 7 | cytosol | - | k141_232_2 | -
PGSA140: Phosphatidylglycerol synthase (n-C14:0) | CDP-1,2-ditetradecanoylglycerol + Glycerol 3-phosphate → CMP + H+ + Phosphatidylglycerophosphate (ditetradecanoyl, n-C14:0) | cytosol | - | k141_1054_112 | -
PGPP140: Phosphatidylglycerol phosphate phosphatase (n-C14:0) | H2O + Phosphatidylglycerophosphate (ditetradecanoyl, n-C14:0) → Phosphatidylglycerol (ditetradecanoyl, n-C14:0) + Phosphate | cytosol | - | k141_1481_14 or k141_550_79 | -
PGSA160: Phosphatidylglycerol synthase (n-C16:0) | CDP-1,2-dihexadecanoylglycerol + Glycerol 3-phosphate → CMP + H+ + Phosphatidylglycerophosphate (dihexadecanoyl, n-C16:0) | cytosol | 2.7.8.5 | k141_1054_112 | -
PGPP160: Phosphatidylglycerol phosphate phosphatase (n-C16:0) | H2O + Phosphatidylglycerophosphate (dihexadecanoyl, n-C16:0) → Phosphatidylglycerol (dihexadecanoyl, n-C16:0) + Phosphate | cytosol | 3.1.3.27 | k141_1481_14 or k141_550_79 | -
PGSA180: Phosphatidylglycerol synthase (n-C18:0) | CDP-1,2-dioctadecanoylglycerol + Glycerol 3-phosphate → CMP + H+ + Phosphatidylglycerophosphate (dioctadecanoyl, n-C18:0) | cytosol | 2.7.8.5 | k141_1054_112 | -
PGPP180: Phosphatidylglycerol phosphate phosphatase (n-C18:0) | H2O + Phosphatidylglycerophosphate (dioctadecanoyl, n-C18:0) → Phosphatidylglycerol (dioctadecanoyl, n-C18:0) + Phosphate | cytosol | 3.1.3.27 | k141_1481_14 or k141_550_79 | -
PGSA181: Phosphatidylglycerol synthase (n-C18:1) | CDP-1,2-dioctadec-11-enoylglycerol + Glycerol 3-phosphate → CMP + H+ + Phosphatidylglycerophosphate (dioctadec-11-enoyl, n-C18:1) | cytosol | 2.7.8.5 | k141_1054_112 | -
PGPP181: Phosphatidylglycerol phosphate phosphatase (n-C18:1) | H2O + Phosphatidylglycerophosphate (dioctadec-11-enoyl, n-C18:1) → Phosphatidylglycerol (dioctadec-11-enoyl, n-C18:1) + Phosphate | cytosol | 3.1.3.27 | k141_1481_14 or k141_550_79 | -
GPDDA1pp: Glycerophosphodiester phosphodiesterase (Glycerophosphocholine) | Sn-Glycero-3-phosphocholine + H2O → Choline + Glycerol 3-phosphate + H+ | periplasm | 3.1.4.2, 3.1.4.46 | k141_1488_140 | -
GPDDA3: Glycerophosphodiester phosphodiesterase (Glycerophosphoserine) | Glycerophosphoserine + H2O → Glycerol 3-phosphate + H+ + L-Serine | cytosol | 3.1.4.46 | k141_1488_140 or k141_2066_35 | -
GPDDA3pp: Glycerophosphodiester phosphodiesterase (Glycerophosphoserine) | Glycerophosphoserine + H2O → Glycerol 3-phosphate + H+ + L-Serine | periplasm | 3.1.4.46 | k141_1488_140 | -
GPDDA5: Glycerophosphodiester phosphodiesterase (Glycerophosphoinositol) | Sn-Glycero-3-phospho-1-inositol + H2O → Glycerol 3-phosphate + H+ + Myo-Inositol | cytosol | 3.1.4.44 | k141_1488_140 or k141_2066_35 | -
GPDDA5pp: Glycerophosphodiester phosphodiesterase (Glycerophosphoinositol) | Sn-Glycero-3-phospho-1-inositol + H2O → Glycerol 3-phosphate + H+ + Myo-Inositol | periplasm | 3.1.4.44 | k141_1488_140 | -
LPLIPAL2A120: Lysophospholipase L2 (2-acylglycerophosphotidate, n-C12:0) | 2-dodecanoyl-sn-glycerol 3-phosphate + H2O → Dodecanoate (n-C12:0) + Glycerol 3-phosphate + 2 H+ | cytosol | 3.1.1.5 | k141_654_56 | -
LPLIPAL2A141: Lysophospholipase L2 (2-acylglycerophosphotidate, n-C14:1) | 2-tetradec-7-enoyl-sn-glycerol 3-phosphate + H2O → Glycerol 3-phosphate + 2 H+ + Tetradecenoate (n-C14:1) | cytosol | 3.1.1.5 | k141_654_56 | -
LPLIPAL2A161: Lysophospholipase L2 (2-acylglycerophosphotidate, n-C16:1) | 2-hexadec-9-enoyl-sn-glycerol 3-phosphate + H2O → Glycerol 3-phosphate + 2 H+ + Hexadecenoate (n-C16:1) | cytosol | - | k141_654_56 | -
LPLIPAL2E120: Lysophospholipase L2 (2-acylglycerophosphoethanolamine, n-C12:0) | 2-Acyl-sn-glycero-3-phosphoethanolamine (n-C12:0) + H2O → Dodecanoate (n-C12:0) + Sn-Glycero-3-phosphoethanolamine + H+ | cytosol | - | k141_654_56 | -
GPDDA2: Glycerophosphodiester phosphodiesterase (Glycerophosphoethanolamine) | Sn-Glycero-3-phosphoethanolamine + H2O → Ethanolamine + Glycerol 3-phosphate + H+ | cytosol | 3.1.4.2, 3.1.4.46 | k141_1488_140 or k141_2066_35 | -
LPLIPAL2E141: Lysophospholipase L2 (2-acylglycerophosphoethanolamine, n-C14:1) | 2-Acyl-sn-glycero-3-phosphoethanolamine (n-C14:1) + H2O → Sn-Glycero-3-phosphoethanolamine + H+ + Tetradecenoate (n-C14:1) | cytosol | - | k141_654_56 | -
LPLIPAL2E161: Lysophospholipase L2 (2-acylglycerophosphoethanolamine, n-C16:1) | 2-Acyl-sn-glycero-3-phosphoethanolamine (n-C16:1) + H2O → Sn-Glycero-3-phosphoethanolamine + H+ + Hexadecenoate (n-C16:1) | cytosol | - | k141_654_56 | -
LPLIPAL2G120: Lysophospholipase L2 (2-acylglycerophosphoglycerol, n-C12:0) | 2-Acyl-sn-glycero-3-phosphoglycerol (n-C12:0) + H2O → Dodecanoate (n-C12:0) + Glycerophosphoglycerol + H+ | cytosol | - | k141_654_56 | -
GPDDA4: Glycerophosphodiester phosphodiesterase (Glycerophosphoglycerol) | Glycerophosphoglycerol + H2O → Glycerol 3-phosphate + Glycerol + H+ | cytosol | 3.1.4.46 | k141_1488_140 or k141_2066_35 | -
LPLIPAL2G141: Lysophospholipase L2 (2-acylglycerophosphoglycerol, n-C14:1) | 2-Acyl-sn-glycero-3-phosphoglycerol (n-C14:1) + H2O → Glycerophosphoglycerol + H+ + Tetradecenoate (n-C14:1) | cytosol | - | k141_654_56 | -
LPLIPAL2G161: Lysophospholipase L2 (2-acylglycerophosphoglycerol, n-C16:1) | 2-Acyl-sn-glycero-3-phosphoglycerol (n-C16:1) + H2O → Glycerophosphoglycerol + H+ + Hexadecenoate (n-C16:1) | cytosol | - | k141_654_56 | -
PGPP120pp: Phosphatidylglycerol phosphate phosphatase (periplasm, n-C14:0) | H2O + Phosphatidylglycerophosphate (didodecanoyl, n-C12:0) → Phosphatidylglycerol (didodecanoyl, n-C12:0) + Phosphate | periplasm | 3.1.3.27 | k141_1481_14 or k141_550_79 | -
CLPNS120pp: Cardiolipin synthase (periplasmic, n-C12:0) | 2 Phosphatidylglycerol (didodecanoyl, n-C12:0) ⇌ Cardiolipin (tetradodecanoyl, n-C12:0) + Glycerol | periplasm | - | k141_1290_52 or k141_186_18 or k141_1885_56 | -
CLPNH120pp: Cardiolipin hydrolase (periplasm, n-C12:0) | Cardiolipin (tetradodecanoyl, n-C12:0) + H2O → H+ + 1,2-didodecanoyl-sn-glycerol 3-phosphate + Phosphatidylglycerol (didodecanoyl, n-C12:0) | periplasm | - | - | -
PLIPA1A120pp: Phospholipase A1 (phosphatidate, n-C12:0) (periplasm) | H2O + 1,2-didodecanoyl-sn-glycerol 3-phosphate → 2-dodecanoyl-sn-glycerol 3-phosphate + Dodecanoate (n-C12:0) | periplasm | 3.1.1.32 | k141_654_52 | -
PLIPA2A120pp: Phospholipase A2 (phosphatidate, n-C12:0) (periplasm) | H2O + 1,2-didodecanoyl-sn-glycerol 3-phosphate → 1-dodecanoyl-sn-glycerol 3-phosphate + Dodecanoate (n-C12:0) + H+ | periplasm | 3.1.1.4 | k141_654_52 | -
LPLIPAL1A120pp: Lysophospholipase L1 (2-acylglycerophosphotidate, n-C12:0) (periplasm) | 1-dodecanoyl-sn-glycerol 3-phosphate + H2O → Dodecanoate (n-C12:0) + Glycerol 3-phosphate + H+ | periplasm | 3.1.1.5 | k141_550_4 | -
PLIPA1G120pp: Phospholipase A1 (phosphatidylglycerol, n-C12:0) (periplasm) | H2O + Phosphatidylglycerol (didodecanoyl, n-C12:0) → 2-Acyl-sn-glycero-3-phosphoglycerol (n-C12:0) + Dodecanoate (n-C12:0) + H+ | periplasm | - | k141_654_52 | -
PLIPA2G120pp: Phospholipase A2 (phosphatidylglycerol, n-C12:0) (periplasm) | H2O + Phosphatidylglycerol (didodecanoyl, n-C12:0) → 1-Acyl-sn-glycero-3-phosphoglycerol (n-C12:0) + Dodecanoate (n-C12:0) + H+ | periplasm | - | k141_654_52 | -
LPLIPAL1G120pp: Lysophospholipase L1 (2-acylglycerophosphoglycerol, n-C12:0) (periplasm) | 1-Acyl-sn-glycero-3-phosphoglycerol (n-C12:0) + H2O → Dodecanoate (n-C12:0) + Glycerophosphoglycerol + H+ | periplasm | - | k141_550_4 | -
GPDDA4pp: Glycerophosphodiester phosphodiesterase (Glycerophosphoglycerol) | Glycerophosphoglycerol + H2O → Glycerol 3-phosphate + Glycerol + H+ | periplasm | 3.1.4.46 | k141_1488_140 | -
CLPNS140pp: Cardiolipin synthase (periplasmic, n-C14:0) | 2 Phosphatidylglycerol (ditetradecanoyl, n-C14:0) ⇌ Cardiolipin (tetratetradecanoyl, n-C14:0) + Glycerol | periplasm | - | k141_1290_52 or k141_186_18 or k141_1885_56 | -
CLPNH140pp: Cardiolipin hydrolase (periplasm, n-C14:0) | Cardiolipin (tetratetradecanoyl, n-C14:0) + H2O → H+ + 1,2-ditetradecanoyl-sn-glycerol 3-phosphate + Phosphatidylglycerol (ditetradecanoyl, n-C14:0) | periplasm | - | - | -
PAPA140pp: Phosphatidate phosphatase (periplasmic, n-C14:0) | H2O + 1,2-ditetradecanoyl-sn-glycerol 3-phosphate → 1,2-Diacyl-sn-glycerol (ditetradecanoyl, n-C14:0) + Phosphate | periplasm | - | k141_1481_14 | -
PLIPA1G140pp: Phospholipase A1 (phosphatidylglycerol, n-C14:0) (periplasm) | H2O + Phosphatidylglycerol (ditetradecanoyl, n-C14:0) → 2-Acyl-sn-glycero-3-phosphoglycerol (n-C14:0) + H+ + Tetradecanoate (n-C14:0) | periplasm | - | k141_654_52 | -
CLPNS141pp: Cardiolipin synthase (periplasmic, n-C14:1) | 2 Phosphatidylglycerol (ditetradec-7-enoyl, n-C14:1) ⇌ Cardiolipin (tetratetradec-7-enoyl, n-C14:1) + Glycerol | periplasm | - | k141_1290_52 or k141_186_18 or k141_1885_56 | -
CLPNH141pp: Cardiolipin hydrolase (periplasm, n-C14:1) | Cardiolipin (tetratetradec-7-enoyl, n-C14:1) + H2O → H+ + 1,2-ditetradec-7-enoyl-sn-glycerol 3-phosphate + Phosphatidylglycerol (ditetradec-7-enoyl, n-C14:1) | periplasm | - | - | -
PLIPA1A141pp: Phospholipase A1 (phosphatidate, n-C14:1) (periplasm) | H2O + 1,2-ditetradec-7-enoyl-sn-glycerol 3-phosphate → 2-tetradec-7-enoyl-sn-glycerol 3-phosphate + Tetradecenoate (n-C14:1) | periplasm | 3.1.1.32 | k141_654_52 | -
PLIPA2A141pp: Phospholipase A2 (phosphatidate, n-C14:1) (periplasm) | H2O + 1,2-ditetradec-7-enoyl-sn-glycerol 3-phosphate → 1-tetradec-7-enoyl-sn-glycerol 3-phosphate + H+ + Tetradecenoate (n-C14:1) | periplasm | 3.1.1.4 | k141_654_52 | -
LPLIPAL1A141pp: Lysophospholipase L1 (2-acylglycerophosphotidate, n-C14:1) (periplasm) | 1-tetradec-7-enoyl-sn-glycerol 3-phosphate + H2O → Glycerol 3-phosphate + H+ + Tetradecenoate (n-C14:1) | periplasm | 3.1.1.5 | k141_550_4 | -
PLIPA1G141pp: Phospholipase A1 (phosphatidylglycerol, n-C14:1) (periplasm) | H2O + Phosphatidylglycerol (ditetradec-7-enoyl, n-C14:1) → 2-Acyl-sn-glycero-3-phosphoglycerol (n-C14:1) + H+ + Tetradecenoate (n-C14:1) | periplasm | - | k141_654_52 | -
PLIPA2G141pp: Phospholipase A2 (phosphatidylglycerol, n-C14:1) (periplasm) | H2O + Phosphatidylglycerol (ditetradec-7-enoyl, n-C14:1) → 1-Acyl-sn-glycero-3-phosphoglycerol (n-C14:1) + H+ + Tetradecenoate (n-C14:1) | periplasm | - | k141_654_52 | -
LPLIPAL1G141pp: Lysophospholipase L1 (2-acylglycerophosphoglycerol, n-C14:1) (periplasm) | 1-Acyl-sn-glycero-3-phosphoglycerol (n-C14:1) + H2O → Glycerophosphoglycerol + H+ + Tetradecenoate (n-C14:1) | periplasm | - | k141_550_4 | -
CLPNS160pp: Cardiolipin synthase (periplasmic, n-C16:0) | 2 Phosphatidylglycerol (dihexadecanoyl, n-C16:0) ⇌ Cardiolipin (tetrahexadecanoyl, n-C16:0) + Glycerol | periplasm | - | k141_1290_52 or k141_186_18 or k141_1885_56 | -
CLPNH160pp: Cardiolipin hydrolase (periplasm, n-C16:0) | Cardiolipin (tetrahexadecanoyl, n-C16:0) + H2O → H+ + 1,2-dihexadecanoyl-sn-glycerol 3-phosphate + Phosphatidylglycerol (dihexadecanoyl, n-C16:0) | periplasm | - | - | -
PAPA160pp: Phosphatidate phosphatase (periplasmic, n-C16:0) | H2O + 1,2-dihexadecanoyl-sn-glycerol 3-phosphate → 1,2-Diacyl-sn-glycerol (dihexadecanoyl, n-C16:0) + Phosphate | periplasm | 3.1.3.4 | k141_1481_14 | -
PLIPA1G160pp: Phospholipase A1 (phosphatidylglycerol, n-C16:0) (periplasm) | H2O + Phosphatidylglycerol (dihexadecanoyl, n-C16:0) → 2-Acyl-sn-glycero-3-phosphoglycerol (n-C16:0) + H+ + Hexadecanoate (n-C16:0) | periplasm | - | k141_654_52 | -
CLPNS161pp: Cardiolipin synthase (periplasmic, n-C16:1) | 2 Phosphatidylglycerol (dihexadec-9-enoyl, n-C16:1) ⇌ Cardiolipin (tetrahexadec-9-enoyl, n-C16:1) + Glycerol | periplasm | - | k141_1290_52 or k141_186_18 or k141_1885_56 | -
CLPNH161pp: Cardiolipin hydrolase (periplasm, n-C16:1) | Cardiolipin (tetrahexadec-9-enoyl, n-C16:1) + H2O → H+ + 1,2-dihexadec-9-enoyl-sn-glycerol 3-phosphate + Phosphatidylglycerol (dihexadec-9-enoyl, n-C16:1) | periplasm | - | - | -
PLIPA1A161pp: Phospholipase A1 (phosphatidate, n-C16:1) (periplasm) | H2O + 1,2-dihexadec-9-enoyl-sn-glycerol 3-phosphate → 2-hexadec-9-enoyl-sn-glycerol 3-phosphate + Hexadecenoate (n-C16:1) | periplasm | - | k141_654_52 | -
PLIPA2A161pp: Phospholipase A2 (phosphatidate, n-C16:1) (periplasm) | H2O + 1,2-dihexadec-9-enoyl-sn-glycerol 3-phosphate → 1-hexadec-9-enoyl-sn-glycerol 3-phosphate + H+ + Hexadecenoate (n-C16:1) | periplasm | - | k141_654_52 | -
LPLIPAL1A161pp: Lysophospholipase L1 (2-acylglycerophosphotidate, n-C16:1) (periplasm) | 1-hexadec-9-enoyl-sn-glycerol 3-phosphate + H2O → Glycerol 3-phosphate + H+ + Hexadecenoate (n-C16:1) | periplasm | - | k141_550_4 | -
PLIPA1G161pp: Phospholipase A1 (phosphatidylglycerol, n-C16:1) (periplasm) | H2O + Phosphatidylglycerol (dihexadec-9-enoyl, n-C16:1) → 2-Acyl-sn-glycero-3-phosphoglycerol (n-C16:1) + H+ + Hexadecenoate (n-C16:1) | periplasm | - | k141_654_52 | -
PLIPA2G161pp: Phospholipase A2 (phosphatidylglycerol, n-C16:1) (periplasm) | H2O + Phosphatidylglycerol (dihexadec-9-enoyl, n-C16:1) → 1-Acyl-sn-glycero-3-phosphoglycerol (n-C16:1) + H+ + Hexadecenoate (n-C16:1) | periplasm | - | k141_654_52 | -
LPLIPAL1G161pp: Lysophospholipase L1 (2-acylglycerophosphoglycerol, n-C16:1) (periplasm) | 1-Acyl-sn-glycero-3-phosphoglycerol (n-C16:1) + H2O → Glycerophosphoglycerol + H+ + Hexadecenoate (n-C16:1) | periplasm | - | k141_550_4 | -
CLPNS180pp: Cardiolipin synthase (periplasmic, n-C18:0) | 2 Phosphatidylglycerol (dioctadecanoyl, n-C18:0) ⇌ Cardiolipin (tetraoctadecanoyl, n-C18:0) + Glycerol | periplasm | - | k141_1290_52 or k141_186_18 or k141_1885_56 | -
CLPNH180pp: Cardiolipin hydrolase (periplasm, n-C18:0) | Cardiolipin (tetraoctadecanoyl, n-C18:0) + H2O → H+ + 1,2-dioctadecanoyl-sn-glycerol 3-phosphate + Phosphatidylglycerol (dioctadecanoyl, n-C18:0) | periplasm | - | - | -
PAPA180pp: Phosphatidate phosphatase (periplasmic, n-C18:0) | H2O + 1,2-dioctadecanoyl-sn-glycerol 3-phosphate → 1,2-Diacyl-sn-glycerol (dioctadecanoyl, n-C18:0) + Phosphate | periplasm | - | k141_1481_14 | -
PLIPA1G180pp: Phospholipase A1 (phosphatidylglycerol, n-C18:0) (periplasm) | H2O + Phosphatidylglycerol (dioctadecanoyl, n-C18:0) → 2-Acyl-sn-glycero-3-phosphoglycerol (n-C18:0) + H+ + Octadecanoate (n-C18:0) | periplasm | - | k141_654_52 | -
CLPNS181pp: Cardiolipin synthase (periplasmic, n-C18:1) | 2 Phosphatidylglycerol (dioctadec-11-enoyl, n-C18:1) ⇌ Cardiolipin (tetraoctadec-11-enoyl, n-C18:1) + Glycerol | periplasm | - | k141_1290_52 or k141_186_18 or k141_1885_56 | -
CLPNH181pp: Cardiolipin hydrolase (periplasm, n-C18:1) | Cardiolipin (tetraoctadec-11-enoyl, n-C18:1) + H2O → H+ + 1,2-dioctadec-11-enoyl-sn-glycerol 3-phosphate + Phosphatidylglycerol (dioctadec-11-enoyl, n-C18:1) | periplasm | - | - | -
PAPA181pp: Phosphatidate phosphatase (periplasmic, n-C18:1) | H2O + 1,2-dioctadec-11-enoyl-sn-glycerol 3-phosphate → 1,2-Diacyl-sn-glycerol (dioctadec-11-enoyl, n-C18:1) + Phosphate | periplasm | - | k141_1481_14 | -
PLIPA1G181d11pp: Phospholipase A1  phosphatidylglycerol  n C181   periplasm | H2O + Phosphatidylglycerol (dioctadec-11-enoyl, n-C18:1) → 2-Acyl-sn-glycero-3-phosphoglycerol (n-C18:1) + H+ + Vaccenic acid | periplasm | - | - | -
PLIPA1G181pp: Phospholipase A1 (phosphatidylglycerol, n-C18:1) (periplasm) | H2O + Phosphatidylglycerol (dioctadec-11-enoyl, n-C18:1) → 2-Acyl-sn-glycero-3-phosphoglycerol (n-C18:1) + H+ + Octadecenoate (n-C18:1) | periplasm | - | k141_654_52 | -
PGPP140pp: Phosphatidylglycerol phosphate phosphatase (periplasm, n-C14:0) | H2O + Phosphatidylglycerophosphate (ditetradecanoyl, n-C14:0) → Phosphatidylglycerol (ditetradecanoyl, n-C14:0) + Phosphate | periplasm | - | k141_1481_14 or k141_550_79 | -
PGPP141pp: Phosphatidylglycerol phosphate phosphatase (periplasm, n-C14:1) | H2O + Phosphatidylglycerophosphate (ditetradec-7-enoyl, n-C14:1) → Phosphatidylglycerol (ditetradec-7-enoyl, n-C14:1) + Phosphate | periplasm | - | k141_1481_14 or k141_550_79 | -
PGPP160pp: Phosphatidylglycerol phosphate phosphatase (periplasm, n-C16:0) | H2O + Phosphatidylglycerophosphate (dihexadecanoyl, n-C16:0) → Phosphatidylglycerol (dihexadecanoyl, n-C16:0) + Phosphate | periplasm | 3.1.3.27 | k141_1481_14 or k141_550_79 | -
PGPP161pp: Phosphatidylglycerol phosphate phosphatase (periplasm, n-C16:1) | H2O + Phosphatidylglycerophosphate (dihexadec-9-enoyl, n-C16:1) → Phosphatidylglycerol (dihexadec-9-enoyl, n-C16:1) + Phosphate | periplasm | 3.1.3.27 | k141_1481_14 or k141_550_79 | -
PGPP180pp: Phosphatidylglycerol phosphate phosphatase (periplasm, n-C18:0) | H2O + Phosphatidylglycerophosphate (dioctadecanoyl, n-C18:0) → Phosphatidylglycerol (dioctadecanoyl, n-C18:0) + Phosphate | periplasm | 3.1.3.27 | k141_1481_14 or k141_550_79 | -
PGPP181pp: Phosphatidylglycerol phosphate phosphatase (periplasm, n-C18:1) | H2O + Phosphatidylglycerophosphate (dioctadec-11-enoyl, n-C18:1) → Phosphatidylglycerol (dioctadec-11-enoyl, n-C18:1) + Phosphate | periplasm | 3.1.3.27 | k141_1481_14 or k141_550_79 | -
PLIPA1E120pp: Phospholipase A1 (phosphatidylethanolamine, n-C12:0) (periplasm) | H2O + Phosphatidylethanolamine (didodecanoyl, n-C12:0) → 2-Acyl-sn-glycero-3-phosphoethanolamine (n-C12:0) + Dodecanoate (n-C12:0) + H+ | periplasm | - | k141_654_52 | -
PLIPA1E140pp: Phospholipase A1 (phosphatidylethanolamine, n-C14:0) (periplasm) | H2O + Phosphatidylethanolamine (ditetradecanoyl, n-C14:0) → 2-Acyl-sn-glycero-3-phosphoethanolamine (n-C14:0) + H+ + Tetradecanoate (n-C14:0) | periplasm | - | k141_654_52 | -
PLIPA1E141pp: Phospholipase A1 (phosphatidylethanolamine, n-C14:1) (periplasm) | H2O + Phosphatidylethanolamine (ditetradec-7-enoyl, n-C14:1) → 2-Acyl-sn-glycero-3-phosphoethanolamine (n-C14:1) + H+ + Tetradecenoate (n-C14:1) | periplasm | - | k141_654_52 | -
PLIPA1E160pp: Phospholipase A1 (phosphatidylethanolamine, n-C16:0) (periplasm) | H2O + Phosphatidylethanolamine (dihexadecanoyl, n-C16:0) → 2-Acyl-sn-glycero-3-phosphoethanolamine (n-C16:0) + H+ + Hexadecanoate (n-C16:0) | periplasm | 3.1.1.32 | k141_654_52 | -
PLIPA1E161pp: Phospholipase A1 (phosphatidylethanolamine, n-C16:1) (periplasm) | H2O + Phosphatidylethanolamine (dihexadec-9enoyl, n-C16:1) → 2-Acyl-sn-glycero-3-phosphoethanolamine (n-C16:1) + H+ + Hexadecenoate (n-C16:1) | periplasm | - | k141_654_52 | -
PLIPA1E180pp: Phospholipase A1 (phosphatidylethanolamine, n-C18:0) (periplasm) | H2O + Phosphatidylethanolamine (dioctadecanoyl, n-C18:0) → 2-Acyl-sn-glycero-3-phosphoethanolamine (n-C18:0) + H+ + Octadecanoate (n-C18:0) | periplasm | 3.1.1.32 | k141_654_52 | -
PLIPA1E181pp: Phospholipase A1 (phosphatidylethanolamine, n-C18:1) (periplasm) | H2O + Phosphatidylethanolamine (dioctadec-11-enoyl, n-C18:1) → 2-Acyl-sn-glycero-3-phosphoethanolamine (n-C18:1) + H+ + Octadecenoate (n-C18:1) | periplasm | - | k141_654_52 | -
PLIPA2E120pp: Phospholipase A2 (phosphatidylethanolamine, n-C12:0) (periplasm) | H2O + Phosphatidylethanolamine (didodecanoyl, n-C12:0) → 1-Acyl-sn-glycero-3-phosphoethanolamine (n-C12:0) + Dodecanoate (n-C12:0) + H+ | periplasm | - | k141_654_52 | -
LPLIPAL1E120pp: Lysophospholipase L1 (2-acylglycerophosphoethanolamine, n-C12:0) (periplasm) | 1-Acyl-sn-glycero-3-phosphoethanolamine (n-C12:0) + H2O → Dodecanoate (n-C12:0) + Sn-Glycero-3-phosphoethanolamine + H+ | periplasm | - | k141_550_4 | -
GPDDA2pp: Glycerophosphodiester phosphodiesterase (Glycerophosphoethanolamine) | Sn-Glycero-3-phosphoethanolamine + H2O → Ethanolamine + Glycerol 3-phosphate + H+ | periplasm | 3.1.4.2, 3.1.4.46 | k141_1488_140 | -
PLIPA2E141pp: Phospholipase A2 (phosphatidylethanolamine, n-C14:1) (periplasm) | H2O + Phosphatidylethanolamine (ditetradec-7-enoyl, n-C14:1) → 1-Acyl-sn-glycero-3-phosphoethanolamine (n-C14:1) + H+ + Tetradecenoate (n-C14:1) | periplasm | - | k141_654_52 | -
LPLIPAL1E141pp: Lysophospholipase L1 (2-acylglycerophosphoethanolamine, n-C14:1) (periplasm) | 1-Acyl-sn-glycero-3-phosphoethanolamine (n-C14:1) + H2O → Sn-Glycero-3-phosphoethanolamine + H+ + Tetradecenoate (n-C14:1) | periplasm | - | k141_550_4 | -
PLIPA2E161pp: Phospholipase A2 (phosphatidylethanolamine, n-C16:1) (periplasm) | H2O + Phosphatidylethanolamine (dihexadec-9enoyl, n-C16:1) → 1-Acyl-sn-glycero-3-phosphoethanolamine (n-C16:1) + H+ + Hexadecenoate (n-C16:1) | periplasm | - | k141_654_52 | -
LPLIPAL1E161pp: Lysophospholipase L1 (2-acylglycerophosphoethanolamine, n-C16:1) (periplasm) | 1-Acyl-sn-glycero-3-phosphoethanolamine (n-C16:1) + H2O → Sn-Glycero-3-phosphoethanolamine + H+ + Hexadecenoate (n-C16:1) | periplasm | - | k141_550_4 | -
CDAPPA140: CDP-Diacylglycerol pyrophostatase (n-C14:0) | CDP-1,2-ditetradecanoylglycerol + H2O → CMP + 2 H+ + 1,2-ditetradecanoyl-sn-glycerol 3-phosphate | cytosol | 3.6.1.26 | k141_6_67 | -
DASYN140: CDP-diacylglycerol synthetase (n-C14:0) | CTP + H+ + 1,2-ditetradecanoyl-sn-glycerol 3-phosphate → CDP-1,2-ditetradecanoylglycerol + Diphosphate | cytosol | 2.7.7.41 | k141_1209_238 or k141_1834_39 | -
PAPA140: Phosphatidate phosphatase (n-C14:0) | H2O + 1,2-ditetradecanoyl-sn-glycerol 3-phosphate → 1,2-Diacyl-sn-glycerol (ditetradecanoyl, n-C14:0) + Phosphate | cytosol | - | k141_1481_14 | -
DAGK140: Diacylglycerol kinase (n-C14:0) | 1,2-Diacyl-sn-glycerol (ditetradecanoyl, n-C14:0) + ATP → ADP + H+ + 1,2-ditetradecanoyl-sn-glycerol 3-phosphate | cytosol | - | k141_1637_35 | -
CDAPPA160: CDP-Diacylglycerol pyrophostatase (n-C16:0) | CDP-1,2-dihexadecanoylglycerol + H2O → CMP + 2 H+ + 1,2-dihexadecanoyl-sn-glycerol 3-phosphate | cytosol | 3.6.1.26 | k141_6_67 | -
DASYN160: CDP-diacylglycerol synthetase (n-C16:0) | CTP + H+ + 1,2-dihexadecanoyl-sn-glycerol 3-phosphate → CDP-1,2-dihexadecanoylglycerol + Diphosphate | cytosol | 2.7.7.41 | k141_1209_238 or k141_1834_39 | -
PAPA160: Phosphatidate phosphatase (n-C16:0) | H2O + 1,2-dihexadecanoyl-sn-glycerol 3-phosphate → 1,2-Diacyl-sn-glycerol (dihexadecanoyl, n-C16:0) + Phosphate | cytosol | 3.1.3.4 | k141_1481_14 | -
DAGK160: Diacylglycerol kinase (n-C16:0) | 1,2-Diacyl-sn-glycerol (dihexadecanoyl, n-C16:0) + ATP → ADP + H+ + 1,2-dihexadecanoyl-sn-glycerol 3-phosphate | cytosol | 2.7.1.107 | k141_1637_35 or k141_2206_42 | -
CDAPPA180: CDP-Diacylglycerol pyrophostatase (n-C18:0) | CDP-1,2-dioctadecanoylglycerol + H2O → CMP + 2 H+ + 1,2-dioctadecanoyl-sn-glycerol 3-phosphate | cytosol | 3.6.1.26 | k141_6_67 | -
DASYN180: CDP-diacylglycerol synthetase (n-C18:0) | CTP + H+ + 1,2-dioctadecanoyl-sn-glycerol 3-phosphate → CDP-1,2-dioctadecanoylglycerol + Diphosphate | cytosol | 2.7.7.41 | k141_1209_238 or k141_1834_39 | -
PAPA180: Phosphatidate phosphatase (n-C18:0) | H2O + 1,2-dioctadecanoyl-sn-glycerol 3-phosphate → 1,2-Diacyl-sn-glycerol (dioctadecanoyl, n-C18:0) + Phosphate | cytosol | - | k141_1481_14 | -
DAGK180: Diacylglycerol kinase (n-C18:0) | 1,2-Diacyl-sn-glycerol (dioctadecanoyl, n-C18:0) + ATP → ADP + H+ + 1,2-dioctadecanoyl-sn-glycerol 3-phosphate | cytosol | - | k141_1637_35 | -
CDAPPA181: CDP-Diacylglycerol pyrophostatase (n-C18:1) | CDP-1,2-dioctadec-11-enoylglycerol + H2O → CMP + 2 H+ + 1,2-dioctadec-11-enoyl-sn-glycerol 3-phosphate | cytosol | 3.6.1.26 | k141_6_67 | -
DASYN181: CDP-diacylglycerol synthetase (n-C18:1) | CTP + H+ + 1,2-dioctadec-11-enoyl-sn-glycerol 3-phosphate → CDP-1,2-dioctadec-11-enoylglycerol + Diphosphate | cytosol | 2.7.7.41 | k141_1209_238 or k141_1834_39 | -
PAPA181: Phosphatidate phosphatase (n-C18:1) | H2O + 1,2-dioctadec-11-enoyl-sn-glycerol 3-phosphate → 1,2-Diacyl-sn-glycerol (dioctadec-11-enoyl, n-C18:1) + Phosphate | cytosol | - | k141_1481_14 | -
DAGK181: Diacylglycerol kinase (n-C18:1) | 1,2-Diacyl-sn-glycerol (dioctadec-11-enoyl, n-C18:1) + ATP → ADP + H+ + 1,2-dioctadec-11-enoyl-sn-glycerol 3-phosphate | cytosol | - | k141_1637_35 | -

Genes: k141_1897_19, k141_1897_18, k141_539_51, k141_539_47, k141_1421_86, k141_6_94, k141_454_20, k141_308_93, k141_6_67, k141_1290_52, k141_186_18, k141_1885_56, k141_1637_35, k141_2206_42, k141_1209_238, k141_1834_39, k141_1637_34, k141_1032_15, k141_232_2, k141_1488_140, k141_2066_35, k141_550_4, k141_654_56, k141_1481_14, k141_550_79, k141_1054_112, k141_654_52, k141_781_111, k141_1561_37